One subsystem of Model Exported from COBRA Toolbox (emilpaulitz/PCM), a genome-scale metabolic model of an organism or community that the file does not name: 3 reactions and 3 genes.

1. L-glutamate:ferredoxin oxidoreductase (transaminating), EC 1.4.7.1
   alpha-Ketoglutarate, 2-Oxoglutarate + Glutamine + 2 H+, proton + 2 Reduced ferredoxin + 0.30047 prot_G00573 → 2 Glutamate + 2 Oxidized ferredoxin  (chloroplast)
   Genes: ATIshikawa_2G40420
   KEGG R00021; MetaNetX MNXR100245

2. L-glutamate:ferredoxin oxidoreductase (transaminating), EC 1.4.7.1
   alpha-Ketoglutarate, 2-Oxoglutarate + Glutamine + 2 H+, proton + 2 Reduced ferredoxin + 0.298901 prot_G01245 → 2 Glutamate + 2 Oxidized ferredoxin  (chloroplast)
   Genes: ATIshikawa_5G12980
   KEGG R00021; MetaNetX MNXR100245

3. L-glutamate:ferredoxin oxidoreductase (transaminating), EC 1.4.7.1
   alpha-Ketoglutarate, 2-Oxoglutarate + Glutamine + 2 H+, proton + 2 Reduced ferredoxin + 0.409594 prot_G01292 → 2 Glutamate + 2 Oxidized ferredoxin  (chloroplast)
   Genes: ATIshikawa_5G52100
   KEGG R00021; MetaNetX MNXR100245

Subsystem: MetaCyc:L-glutamate biosynthesis V